# Two-component system - Listeria monocytogenes HCC23 (serotype 4a)
KEGG pathway lmh02020
Organism: Listeria monocytogenes HCC23 (serotype 4a) (Prokaryotes > Bacteria > Bacilli > Listeria)
Genes are placed on KEGG's reference pathway by orthology. The organism may not use every step.
Class: Environmental Information Processing > Signal transduction

## Interactions and regulation (reference wiring, genes placed by orthology)
Key: -> activation, -| inhibition, => induced expression, =| repressed expression, --- binding, -+- dissociation, ..> indirect effect, -/- lost interaction, ... state change.
Orthophosphate is linked to LMHCC_0100 [phoR] (relation type not given)
LMHCC_0100 [phoR] -> LMHCC_0099 [phoB1] (phosphorylation)
Potassium cation -> LMHCC_2857 [kdpD]
LMHCC_2857 [kdpD] -> LMHCC_2858 [kdpE] (phosphorylation)
LMHCC_2858 [kdpE] => kdpA; kdpB; kdpC
Bacitracin/Ramoplanin A2/Vancomycin is linked to LMHCC_1600 [liaS] (relation type not given)
LMHCC_1600 [liaS] -> LMHCC_1599 [liaR] (phosphorylation)
LMHCC_1599 [liaR] => LMHCC_1600 [liaS]; LMHCC_1599 [liaR]
Oxygen is linked to LMHCC_0609 [resE] (relation type not given)
LMHCC_0609 [resE] -> LMHCC_0608 [resD] (phosphorylation)
LMHCC_0608 [resD] => LMHCC_0502 [COX15]
LMHCC_2342 [vicK] -> LMHCC_2343 [vicR] (phosphorylation)
LMHCC_0824 [braS] -> LMHCC_0820 [braR] (phosphorylation)
LMHCC_0820 [braR] => LMHCC_0818 [bceA]/LMHCC_0432 [bceA]; LMHCC_0431 [bceB]/LMHCC_0819 [bceB]
the complex of LMHCC_1933 [cheA] + LMHCC_1901 [mcp]/LMHCC_1900 [mcp] -> LMHCC_1934 [cheY]; LMHCC_1936 [cheV] (phosphorylation)
cheR -> LMHCC_1901 [mcp]/LMHCC_1900 [mcp] (methylation)
LMHCC_1192 [arlS] -> LMHCC_1193 [arlR] (phosphorylation)
LMHCC_2620 [agrC] -> LMHCC_2619 [agrA] (phosphorylation)
LMHCC_0549 [yesM] -> LMHCC_0550 [yesN] (phosphorylation)

## Genes
LMHCC_0100: histidine kinase [K07636; EC 2.7.13.3]
LMHCC_0099: alkaline phosphatase synthesis transcriptional regulatory proteinphoP [K07658]
LMHCC_0101: phosphate ABC transporter, phosphate-binding protein [K02040]
LMHCC_2338: serine protease [K04771; EC 3.4.21.107]
LMHCC_1935: flagellin [K02406]
LMHCC_1940: chemotaxis protein MotA (Motility protein A) [K02556]
LMHCC_2857: sensor protein KdpD [K07646; EC 2.7.13.3]
LMHCC_2858: KDP operon transcriptional regulatory protein KdpE [K07667]
kdpA (LMHCC_2854): K+-transporting ATPase, A subunit [K01546]
kdpB (LMHCC_2855): K+-transporting ATPase, B subunit [K01547; EC 7.2.2.6]
kdpC (LMHCC_2856): K+-transporting ATPase, C subunit [K01548]
LMHCC_0609: sensor protein ResE [K07651; EC 2.7.13.3]
LMHCC_0608: transcriptional regulatory protein ResD [K07775]
LMHCC_0502: cytochrome aa3-controlling protein [K02259; EC 1.17.99.9]
LMHCC_2342: sensor protein YycG [K07652; EC 2.7.13.3]
LMHCC_2343: alkaline phosphatase synthesis transcriptional regulatory proteinphoP [K07668]
dnaA (LMHCC_2663): chromosomal replication initiator protein DnaA [K02313]
LMHCC_0818: bacitracin export ATP-binding protein BceA [K11631]
LMHCC_0432: bacitracin export ATP-binding protein BceA [K11631]
LMHCC_0431: ABC transporter, permease protein [K11632]
LMHCC_0819: ABC transporter, permease protein [K11632]
LMHCC_0824: sensor histidine kinase [K19081; EC 2.7.13.3]
LMHCC_0820: DNA-binding response regulator [K19082]
dltA (LMHCC_1649): D-alanine-activating enzyme [K03367; EC 6.1.1.13]
LMHCC_1650: protein DltB [K03739]
dltC (LMHCC_1651): D-alanyl carrier protein [K14188; EC 6.1.1.13]
LMHCC_1652: protein DltD [K03740]
LMHCC_0869: lysyl-tRNA synthetase [K14205; EC 2.3.2.3]
LMHCC_0701: D-alanyl-D-alanine carboxypeptidase family protein [K07260; EC 3.4.17.14]
LMHCC_1192: two-component sensor histidine kinase [K18940; EC 2.7.13.3]
LMHCC_1193: two-component response regulator [K18941]
LMHCC_0641: NAD-dependent malic enzyme (NAD-ME) [K00027; EC 1.1.1.38]
LMHCC_2622: accessory gene regulator B superfamily [K07813]
LMHCC_2620: conserved hypothetical protein [K07706; EC 2.7.13.3]
LMHCC_2619: 2-components response regulator protein, AlgR/VirR/ComE type [K07707]
LMHCC_1791: sugar phosphate transporter [K07784]
LMHCC_0084: transcriptional regulatory protein DegU (Protease production enhancerprotein) [K07692]
LMHCC_1600: sensor protein LiaS [K11617; EC 2.7.13.3]
LMHCC_1599: transcriptional regulatory protein DegU (Protease production enhancerprotein) [K11618]
LMHCC_1601: conserved hypothetical protein [K11622]
LMHCC_1052: nitrogen regulatory protein P-II [K04751]
glnA (LMHCC_1271): glutamine synthetase, type I [K01915; EC 6.3.1.2]
LMHCC_1154: acetyl-CoA acetyltransferase (Acetoacetyl-CoA thiolase) [K00626; EC 2.3.1.9]
rpoN (LMHCC_0139): RNA polymerase sigma-54 factor [K03092]
cheR (LMHCC_1942): CheR methyltransferase, SAM binding domain protein [K00575; EC 2.1.1.80]
LMHCC_1901: methyl-accepting chemotaxis protein, putative [K03406]
LMHCC_1900: methyl-accepting chemotaxis protein [K03406]
LMHCC_1933: chemotaxis protein CheA [K03407; EC 2.7.13.3]
LMHCC_1934: chemotaxis protein CheY [K03413]
LMHCC_1936: chemotaxis protein CheV [K03415]
LMHCC_0549: sensor histidine kinase [K07718; EC 2.7.13.3]
LMHCC_0550: DNA-binding response regulator [K07720]
LMHCC_2816: cytochrome D ubiquinol oxidase subunit 1 (Cytochrome dubiquinol oxidase subunit I) [K00425; EC 7.1.1.7]
cydB (LMHCC_2817): cytochrome D ubiquinol oxidase, subunit II [K00426; EC 7.1.1.7]
LMHCC_1684: low molecular weight protein-tyrosine-phosphatase yfkj (lmptp) [K25307; EC 3.1.3.48]
LMHCC_0060: UDP-N-acetylglucosamine 2-epimerase [K01791; EC 5.1.3.14]
